NAD de novo biosynthesis III in an organism or community that the file does not name
Subsystem of filtered-Reactions.tbl (DriesClose/Validation-PaRMMoSaHN), a genome-scale metabolic model of an organism or community that the file does not name. It holds 3 reactions and 2 genes.

1. ATP:nicotinamide-nucleotide adenylyltransferase (rxn00105_c0), EC 2.7.7.18
   ATP + Nicotinamide ribonucleotide <-> PPi + NAD  (cytosol)
   Genes: KDHFCO_07675

2. ATP:nicotinamide-nucleotide adenylyltransferase (rxn02155_c0), EC 2.7.7.18
   ATP + Nicotinate ribonucleotide <-> PPi + Deamido-NAD  (cytosol)
   Genes: KDHFCO_07675

3. deamido-NAD+:ammonia ligase (AMP-forming) (rxn00138_c0), EC 6.3.1.5
   ATP + NH3 + Deamido-NAD -> PPi + 2 H+ + NAD + AMP  (cytosol)
   Genes: KDHFCO_07655